Cecum.out.p_ctg.gfa.seq.fa.len.circular.fa.152 (ParkinsonLab/ChickenGIT_modeling): glutathione-glutaredoxin redox reactions
Organism: an organism or community that the file does not name
3 reactions.

1. Glutathione:protein-disulfide oxidoreductase (rxn06256_c0), EC 1.8.4.2
   2 GSH + Insulin <=> Oxidized glutathione + Insulin dithiol  (cytosol)

2. Glutathione:protein-disulfide oxidoreductase (rxn06527_c0), EC 1.8.4.2
   Oxidized glutathione + Protein dithiol <=> 2 GSH + Protein disulfide  (cytosol)

3. glutaredoxin reductase (rxn08670_c0), EC 1.8.4.2
   2 GSH + glutaredoxin (oxidized) <=> Oxidized glutathione + glutaredoxin (reduced)  (cytosol)